GCF_964249795.1 (pascalaldo/bigg_models_data): Cysteine Metabolism
Organism: an organism or community that the file does not name
5 reactions and 13 genes.
The model file names no subsystems; reactions are grouped by the subsystem or pathway that their identifiers have in BiGG, VMH, KEGG or MetaCyc, so a group may be only a fragment of its pathway.

1. Alanyl aminopeptidase (cys-gly) (AMPTASECG), EC 3.4.11.1, 3.4.11.2, 3.4.11.23, 3.4.13.-, 3.4.13.18
   Cys Gly + H2O => L-Cysteine + Glycine  (cytosol)
   Genes: CLOINNGCF_964249795_02740 or CLOINNGCF_964249795_20335 or CLOINNGCF_964249795_20465 or (CLOINNGCF_964249795_07950 and CLOINNGCF_964249795_14360)

2. Cysteine Desulfhydrase (CYSDS), EC 4.4.1.1, 4.4.1.28, 4.4.1.8
   L-Cysteine + H2O => Hydrogen sulfide + Ammonium + Pyruvate  (cytosol)
   Genes: CLOINNGCF_964249795_05235 or CLOINNGCF_964249795_11535 or CLOINNGCF_964249795_20330 or CLOINNGCF_964249795_21065

3. Cysteine synthase (CYSS), EC 2.5.1.47, 2.5.1.65
   O-Acetyl-L-serine + Hydrogen sulfide => Acetate + L-Cysteine + H+  (cytosol)
   Genes: CLOINNGCF_964249795_13195 or CLOINNGCF_964249795_19195 or CLOINNGCF_964249795_19455

4. Cysteine desulfurase (CYSDSF)
   L-Cysteine <=> L-Alanine + Sulfur  (cytosol)
   Genes: CLOINNGCF_964249795_02740

5. Serine O-acetyltransferase (SERAT), EC 2.3.1.30
   Acetyl-CoA + L-Serine <=> O-Acetyl-L-serine + CoA  (cytosol)
   Genes: CLOINNGCF_964249795_19450

Genes: CLOINNGCF_964249795_02740, CLOINNGCF_964249795_20335, CLOINNGCF_964249795_20465, CLOINNGCF_964249795_07950, CLOINNGCF_964249795_14360, CLOINNGCF_964249795_05235, CLOINNGCF_964249795_11535, CLOINNGCF_964249795_20330, CLOINNGCF_964249795_21065, CLOINNGCF_964249795_13195, CLOINNGCF_964249795_19195, CLOINNGCF_964249795_19455, CLOINNGCF_964249795_19450